# Cardiolipin Biosynthesis CL(18:0/22:5(7Z,10Z,13Z,16Z,19Z)/22:5(7Z,10Z,13Z,16Z,19Z)/14:0) (SMP0213609, PW215302)

Organism: Homo sapiens
Category: Metabolite Pathway / Metabolic

## Reactions among these elements
1. Dihydroxyacetone phosphate + NADH => Glycerol 3-phosphate + NAD; catalysed by Glycerol-3-phosphate dehydrogenase [NAD(+)], cytoplasmic (GPD1)
2. LysoPA(18:0/0:0) + Clupanodonoyl-CoA => PA(18:0/22:5(7Z,10Z,13Z,16Z,19Z)) + Coenzyme A; catalysed by 1-Acyl-sn-glycerol-3-phosphate acyltransferase epsilon (AGPAT5)
3. Cytidine triphosphate + PA(18:0/22:5(7Z,10Z,13Z,16Z,19Z)) => Pyrophosphate + CDP-DG(18:0/22:5(7Z,10Z,13Z,16Z,19Z)); catalysed by Phosphatidate cytidylyltransferase 2 (CDS2)
4. CDP-DG(18:0/22:5(7Z,10Z,13Z,16Z,19Z)) + Glycerol 3-phosphate => PGP(18:0/22:5(7Z,10Z,13Z,16Z,19Z)) + Cytidine monophosphate; catalysed by CDP-diacylglycerol--glycerol-3-phosphate 3-phosphatidyltransferase, mitochondrial (PGS1)

## Proteins
Glycerol-3-phosphate dehydrogenase [NAD(+)], cytoplasmic (GPD1, P21695); 1-Acyl-sn-glycerol-3-phosphate acyltransferase epsilon (AGPAT5, Q9NUQ2); Phosphatidate cytidylyltransferase 2 (CDS2, O95674); CDP-diacylglycerol--glycerol-3-phosphate 3-phosphatidyltransferase, mitochondrial (PGS1, Q32NB8); Phosphatidylglycerophosphatase and protein-tyrosine phosphatase 1 (PTPMT1, Q8WUK0); Cardiolipin synthase (CRLS1, Q9UJA2); Glycerol-3-phosphate acyltransferase

## Genes in the diagram
GPAM

## Metabolites
CDP-DG(18:0/22:5(7Z,10Z,13Z,16Z,19Z)); Clupanodonoyl-CoA; Coenzyme A; Cytidine monophosphate; Cytidine triphosphate; Dihydroxyacetone phosphate; Glycerol 3-phosphate; Heptadecanoyl-CoA; Hydrogen Ion; LysoPA(18:0/0:0); NAD; NADH; PA(18:0/22:5(7Z,10Z,13Z,16Z,19Z)); PG(16:0/16:0); PGP(18:0/22:5(7Z,10Z,13Z,16Z,19Z)); Phosphate; Pyrophosphate; Water

## Description
Cardiolipin (CL) is an important component of the inner mitochondrial membrane where it constitutes about 20% of the total lipid composition. It is essential for the optimal function of numerous enzymes that are involved in mitochondrial energy metabolism (Wikipedia). Cardiolipin biosynthesis occurs mainly in the mitochondria, but there also exists an alternative synthesis route for CDP-diacylglycerol that takes place in the endoplasmic reticulum. This second route may supplement this pathway. All membrane-localized enzymes are coloured dark green in the image. First, dihydroxyacetone phosphate (or glycerone phosphate) from glycolysis is used by the cytosolic enzyme glycerol-3-phosphate dehydrogenase [NAD(+)] to synthesize sn-glycerol 3-phosphate. Second, the mitochondrial outer membrane enzyme glycerol-3-phosphate acyltransferase esterifies an acyl-group to the sn-1 position of sn-glycerol 3-phosphate to form 1-acyl-sn-glycerol 3-phosphate (lysophosphatidic acid or LPA). Third, the enzyme 1-acyl-sn-glycerol-3-phosphate acyltransferase converts LPA into phosphatidic acid (PA or 1,2-diacyl-sn-glycerol 3-phosphate) by esterifying an acyl-group to the sn-2 position of the glycerol backbone. PA is then transferred to the inner mitochondrial membrane to continue cardiolipin synthesis. Fourth, magnesium-dependent phosphatidate cytidylyltransferase catalyzes the conversion of PA into CDP-diacylglycerol. Fifth, CDP-diacylglycerol--glycerol-3-phosphate 3-phosphatidyltransferase synthesizes phosphatidylglycerophosphate (PGP). Sixth, phosphatidylglycerophosphatase and protein-tyrosine phosphatase dephosphorylates PGP to form phosphatidylglycerol (PG). Last, cardiolipin synthase catalyzes the synthesis of cardiolipin by transferring a phosphatidyl group from a second CDP-diacylglycerol to PG. It requires a divalent metal cation cofactor.

## References
PMID 16678169, PMID 21173190, PMID 22409430, PMID 18238778, PMID 16460752, PMID 24549054, PMID 7772607, PMID 14702039, PMID 17974005